iteration2_140601_ijo1366_reduced (dmccloskey/SBaaS): Methylglyoxal Metabolism
Organism: Escherichia coli str. K-12 substr. MG1655
8 reactions and 5 genes.

1. Aminoacetone:oxygen oxidoreductase(deaminating)(flavin-containing) (AACTOOR), EC 1.4.3.21, 1.4.3.4, 1.4.3.6
   O2 + Aminoacetone + H2O -> Methylglyoxal + Ammonium + Hydrogen peroxide  (cytoplasm) Closed in the default model.

2. aldose reductase (methylglyoxal) (ALR2), EC 1.1.1, 1.1.1.-
   Nicotinamide adenine dinucleotide phosphate - reduced + H+ + Methylglyoxal -> Acetol + Nicotinamide adenine dinucleotide phosphate  (cytoplasm)
   Genes: dkgA [b3012] or dkgB [b0207] or yeaE [b1781] or gpr [b3001] Closed in the default model.

3. glyoxalase III (GLYOX3), EC 4.2.1.130
   Methylglyoxal + H2O -> H+ + D-Lactate  (cytoplasm) Closed in the default model.

4. D-Lactaldehyde:NAD+ 1-oxidoreductase (LALDO2x), EC 1.1.1.78, 1.1.1.79
   Nicotinamide adenine dinucleotide - reduced + H+ + Methylglyoxal -> Nicotinamide adenine dinucleotide + D-Lactaldehyde  (cytoplasm)
   Genes: gldA [b3945] Closed in the default model.

5. lacaldehyde reductase (R-propane-1,2-diol forming) (LCARR), EC 1.1.1.77
   Nicotinamide adenine dinucleotide - reduced + H+ + D-Lactaldehyde -> (R)-Propane-1,2-diol + Nicotinamide adenine dinucleotide  (cytoplasm)

6. LCARR_reverse
   Nicotinamide adenine dinucleotide + (R)-Propane-1,2-diol -> Nicotinamide adenine dinucleotide - reduced + H+ + D-Lactaldehyde  (cytoplasm)

7. L-Lactaldehyde:NADP+ 1-oxidoreductase (LALDO3), EC 1.1.1.283, 1.2.1.49
   H+ + Nicotinamide adenine dinucleotide phosphate - reduced + Methylglyoxal -> Nicotinamide adenine dinucleotide phosphate + L-Lactaldehyde  (cytoplasm) Closed in the default model.

8. dhap_to_lac-D
   H2O + Dihydroxyacetone phosphate -> H+ + D-Lactate + Phosphate  (cytoplasm)